Degradation of aromatic compounds - Sphingorhabdus lacus
KEGG pathway slaa01220
Organism: Sphingorhabdus lacus (Prokaryotes > Bacteria > Alphaproteobacteria > Sphingorhabdus)
Genes are placed on KEGG's reference pathway by orthology. The organism may not use every step.
Only part of this genome's gene assignments is listed here.
Class: Pathway map

Microorganisms are known to be capable of degrading diverse chemical substances including man-made chemicals in the environment that are mostly aromatic compounds. This diagram illustrates combination patterns of reaction modules for biodegradation of aromatic compounds, consisting of three main types of ring dihydroxylation modules, followed by meta- or ortho-cleavage modules, together with an optional preprocessing module for converting methyl group to carboxyl group on the aromatic ring.

Reactions:
  2-Hydroxymuconate semialdehyde => 2-Hydroxymuconate. 2-Hydroxymuconate semialdehyde + NAD+ + H2O <=> 2-Hydroxymuconate + NADH + H+ (R02762, EC 1.2.1.85). Catalysed by aminomuconate-semialdehyde/2-hydroxymuconate-6-semialdehyde dehydrogenase: EUU25_08790.
  2-Hydroxy-5-methyl-cis,cis-muconic semialdehyde => 2-Hydroxy-5-methyl-cis,cis-muconate. 2-Hydroxy-5-methyl-cis,cis-muconic semialdehyde + NAD+ + H2O <=> 2-Hydroxy-5-methyl-cis,cis-muconate + NADH + H+ (R05353, EC 1.2.1.85). Catalysed by aminomuconate-semialdehyde/2-hydroxymuconate-6-semialdehyde dehydrogenase: EUU25_08790.
  trans-Cinnamate => cis-3-(3-Carboxyethenyl)-3,5-cyclohexadiene-1,2-diol. trans-Cinnamate + Oxygen + NADH + H+ <=> cis-3-(3-Carboxyethenyl)-3,5-cyclohexadiene-1,2-diol + NAD+ (R06783, EC 1.14.12.19). Catalysed by 3-phenylpropionate/trans-cinnamate dioxygenase ferredoxin reductase component: EUU25_07360, EUU25_08405.
  trans-3-Hydroxycinnamate => trans-2,3-Dihydroxycinnamate. trans-3-Hydroxycinnamate + Oxygen + NADH + H+ <=> trans-2,3-Dihydroxycinnamate + H2O + NAD+ (R06787, EC 1.14.13.127). Catalysed by 3-(3-hydroxy-phenyl)propionate hydroxylase: EUU25_16145.
  4-Methylbenzyl alcohol => p-Tolualdehyde. 4-Methylbenzyl alcohol + NAD+ <=> p-Tolualdehyde + NADH + H+ (R05282, EC 1.1.1.90). Catalysed by aryl-alcohol dehydrogenase: EUU25_00845, EUU25_08555.
  2-Methylbenzyl alcohol => 2-Methylbenzaldehyde. 2-Methylbenzyl alcohol + NAD+ <=> 2-Methylbenzaldehyde + NADH + H+ (R05348, EC 1.1.1.90). Catalysed by aryl-alcohol dehydrogenase: EUU25_00845, EUU25_08555.
  3-Methylbenzyl alcohol => 3-Methylbenzaldehyde. 3-Methylbenzyl alcohol + NAD+ <=> 3-Methylbenzaldehyde + NADH + H+ (R05347, EC 1.1.1.90). Catalysed by aryl-alcohol dehydrogenase: EUU25_00845, EUU25_08555.
  Benzyl alcohol => Benzaldehyde. Benzyl alcohol + NAD+ <=> Benzaldehyde + NADH + H+ (R01763, EC 1.1.1.90). Catalysed by aryl-alcohol dehydrogenase: EUU25_00845, EUU25_08555.
  2-Carboxy-2,5-dihydro-5-oxofuran-2-acetate => 2-Oxo-2,3-dihydrofuran-5-acetate. 2-Carboxy-2,5-dihydro-5-oxofuran-2-acetate <=> 2-Oxo-2,3-dihydrofuran-5-acetate + CO2 (R03470, EC 4.1.1.44). Catalysed by 4-carboxymuconolactone decarboxylase: EUU25_00575.
  epsilon-Caprolactone => 6-Hydroxyhexanoic acid. epsilon-Caprolactone + H2O <=> 6-Hydroxyhexanoic acid (R03751, EC 3.1.1.17). Catalysed by gluconolactonase: EUU25_11260.
  2-Chloromaleylacetate => 2-Maleylacetate. 2-Chloromaleylacetate + NADH <=> 2-Maleylacetate + NAD+ + Cl- (R05355, EC 1.3.1.32). Catalysed by maleylacetate reductase: EUU25_00715.
  3-(3-Hydroxyphenyl)propanoic acid => 3-(2,3-Dihydroxyphenyl)propanoate. 3-(3-Hydroxyphenyl)propanoic acid + Oxygen + NADH + H+ <=> 3-(2,3-Dihydroxyphenyl)propanoate + H2O + NAD+ (R06786, EC 1.14.13.127). Catalysed by 3-(3-hydroxy-phenyl)propionate hydroxylase: EUU25_16145.
  Phenylpropanoate => cis-3-(Carboxy-ethyl)-3,5-cyclo-hexadiene-1,2-diol. Phenylpropanoate + Oxygen + NADH + H+ <=> cis-3-(Carboxy-ethyl)-3,5-cyclo-hexadiene-1,2-diol + NAD+ (R06782, EC 1.14.12.19). Catalysed by 3-phenylpropionate/trans-cinnamate dioxygenase ferredoxin reductase component: EUU25_07360, EUU25_08405.
  1-Hydroxymethylnaphthalene => 1-Naphthaldehyde. 1-Hydroxymethylnaphthalene + NAD+ <=> 1-Naphthaldehyde + NADH + H+ (R06917, EC 1.1.1.1). Catalysed by S-(hydroxymethyl)glutathione dehydrogenase / alcohol dehydrogenase: EUU25_02270, EUU25_08625, EUU25_13705.
  (2-Naphthyl)methanol => 2-Naphthaldehyde. (2-Naphthyl)methanol + NAD+ <=> 2-Naphthaldehyde + NADH + H+ (R06927, EC 1.1.1.1). Catalysed by S-(hydroxymethyl)glutathione dehydrogenase / alcohol dehydrogenase: EUU25_02270, EUU25_08625, EUU25_13705.
  2-Bromomaleylacetate => 2-Maleylacetate. 2-Bromomaleylacetate + NADH + H+ <=> 2-Maleylacetate + NAD+ + Bromide (R07781, EC 1.3.1.32). Catalysed by maleylacetate reductase: EUU25_00715.
